Generated by homology with MetaCyc database (JunGeng/Microbiota-D3): 1-butanol autotrophic biosynthesis (engineered)
Organism: Parabacteroides distasonis ATCC 8503
5 reactions and 8 genes.

1. 2,3-bisphosphoglycerate-independent phosphoglycerate mutase;2,3-bisphosphoglycerate-dependent phosphoglycerate mutase;cofactor-independent phosphoglycerate mutase, EC 5.4.2.12
   2-phospho-D-glycerate <-> 3-phospho-D-glycerate  (system)
   Genes: WP_011965941.1 or WP_011966935.1

2. phosphoglycerate kinase;3-phosphoglycerate kinase, EC 2.7.2.3
   ATP + 3-phospho-D-glycerate <-> ADP + 3-phospho-D-glyceroyl-phosphate  (system)
   Genes: FQN59_RS00810

3. enolase;phosphoglycerate enolase;phosphopyruvate hydratase, EC 4.2.1.11
   2-phospho-D-glycerate <-> phosphoenolpyruvate + H2O  (system)
   Genes: WP_005854019.1 or eno

4. pyruvate kinase, EC 2.7.1.40
   ADP + phosphoenolpyruvate + H+ -> ATP + pyruvate  (system)
   Genes: pyk

5. pyruvate dehydrogenase
   coenzyme A + NAD+ + pyruvate -> acetyl-CoA + CO2 + NADH  (system)
   Genes: lpdA or WP_005862949.1

Genes: WP_011965941.1, WP_011966935.1, WP_005854019.1, eno, lpdA, WP_005862949.1, FQN59_RS00810, pyk